One subsystem of KBase model GCF_000006605.1, a genome-scale metabolic model of Corynebacterium jeikeium K411: 14 reactions and 7 genes.
The model file names no subsystems; reactions are grouped by the subsystem or pathway that their identifiers have in BiGG, VMH, KEGG or MetaCyc, so a group may be only a fragment of its pathway.

reaction | equation | compartment | EC | gene rule | PMID
L-Tyrosine:2-oxoglutarate aminotransferase | 2-Oxoglutarate + L-Tyrosine <=> L-Glutamate + p-hydroxyphenylpyruvate | cytosol | 2.6.1.1, 2.6.1.5, 2.6.1.57 | JK_RS04100 and JK_RS10380 | -
Chorismate hydroxymutase | Chorismate <=> Isochorismate | cytosol | 5.4.4.2, 5.4.99.6 | JK_RS06615 | -
2-succinyl-5-enolpyruvyl-6-hydroxy-3-cyclohexene-1-carboxylate synthase | 2-Oxoglutarate + H+ + Isochorismate => CO2 + 2-Succinyl-5-enolpyruvyl-6-hydroxy-3-cyclohexene-1-carboxylate | cytosol | 2.2.1.9 | JK_RS09535 | -
2-succinyl-6-hydroxy-2,4-cyclohexadiene-1-carboxylate synthase | 2-Succinyl-5-enolpyruvyl-6-hydroxy-3-cyclohexene-1-carboxylate => Pyruvate + SHCHC | cytosol | 4.2.99.20 | - | -
(1R,6R)-6-hydroxy-2-succinylcyclohexa-2,4-diene-1-carboxylate hydrolyase (2-succinylbenzoate-forming) | SHCHC => H2O + Succinylbenzoate | cytosol | 4.2.1.113 | JK_RS09540 | -
O-Succinylbenzoate:CoA ligase (AMP-forming) | ATP + CoA + Succinylbenzoate => PPi + AMP + H+ + Succinylbenzoyl-CoA | cytosol | 6.2.1.26 | JK_RS09585 | -
O-Succinylbenzoyl-CoA 1,4-dihydroxy-2-naphthoate-lyase | Succinylbenzoyl-CoA => CoA + 1-4-Dihydroxy-2-naphthoate | cytosol | 4.1.3.36 | JK_RS09545 | -
4-(2-carboxyphenyl)-4-oxobutanoyl-CoA dehydratase (cyclizing) | H+ + Succinylbenzoyl-CoA => H2O + 1,4-Dihydroxy-2-naphthoyl-CoA | cytosol | 4.1.3.36 | JK_RS09545 | -
all-trans-octaprenyl-diphosphate:4-hydroxybenzoate 3-octaprenyltransferase | 4-Hydroxybenzoate + Farnesylfarnesylgeraniol => PPi + H+ + 3-Octaprenyl-4-hydroxybenzoate | cytosol | 2.5.1.-, 2.5.1.39 | - | -
3-octaprenyl-4-hydroxybenzoate carboxy-lyase | H+ + 3-Octaprenyl-4-hydroxybenzoate => CO2 + 2-Octaprenylphenol | cytosol | 4.1.1.- | - | -
rxn03397_c0 | S-Adenosyl-L-methionine + 2-Octaprenyl-6-methoxy-1,4-benzoquinone => S-Adenosyl-homocysteine + H+ + 2-Octaprenyl-3-methyl-6-methoxy-1,4-benzoquinone | cytosol | 2.1.1.201 | - | -
2-Octaprenyl-3-methyl-6-methoxy-1,4-benzoquinone ,NADPH2:oxygen oxidoreductase | NADPH + O2 + H+ + 2-Octaprenyl-3-methyl-6-methoxy-1,4-benzoquinone => H2O + NADP + 2-Octaprenyl-3-methyl-5-hydroxy-6-methoxy-1,4-benzoquinone | cytosol | 1.14.13.- | - | -
3-demethylubiquinone-9 3-o-methyltransferase | S-Adenosyl-L-methionine + 2-Octaprenyl-3-methyl-5-hydroxy-6-methoxy-1,4-benzoquinone => S-Adenosyl-homocysteine + H+ + Ubiquinone-8 | cytosol | 2.1.1.64 | - | -
S-adenosyl-L-methionine:3-(all-trans-octaprenyl)benzene-1,2-diol 2-O-methyltransferase | S-Adenosyl-L-methionine + 2-Octaprenyl-6-hydroxyphenol => S-Adenosyl-homocysteine + H+ + 2-Octaprenyl-6-methoxyphenol | cytosol | 2.1.1.222 | - | -

Genes: JK_RS09545, JK_RS04100, JK_RS10380, JK_RS09535, JK_RS09585, JK_RS06615, JK_RS09540

Subsystem: Ubiquinone and other terpenoid-quinone biosynthesis